Pyruvate metabolism in Rhodopseudomonas palustris BisA53
Subsystem of KBase model GCF_000014825.1, a genome-scale metabolic model of Rhodopseudomonas palustris BisA53. It holds 9 reactions and 11 genes.
The model file names no subsystems; reactions are grouped by the subsystem or pathway that their identifiers have in BiGG, VMH, KEGG or MetaCyc, so a group may be only a fragment of its pathway.

- Phosphate + Oxaloacetate + H+ ⇌ H2O + CO2 + Phosphoenolpyruvate in the cytosol. phosphate:oxaloacetate carboxy-lyase (adding phosphate;phosphoenolpyruvate-forming) (EC 4.1.1.31), encoded by RPE_RS09020.
- ATP + Phosphate + Pyruvate ⇌ PPi + AMP + Phosphoenolpyruvate + 2 H+ in the cytosol. ATP:pyruvate,phosphate phosphotransferase (EC 2.7.9.1), encoded by RPE_RS22015.
- 2 Cytochrome c3+ + L-Lactate ⇌ Pyruvate + 2 H+ + 2 Cytochrome c2+ in the cytosol. (S)-Lactate:ferricytochrome-c 2-oxidoreductase (EC 1.1.2.3), encoded by RPE_RS20835.
- Acetyl-CoA + Formate ⇌ CoA + Pyruvate in the cytosol. Acetyl-CoA:formate C-acetyltransferase (EC 2.3.1.54), encoded by RPE_RS15565 or RPE_RS15570.
- H2O + Acetylphosphate → Phosphate + Acetate + H+ in the cytosol. Acetyl phosphate phosphohydrolase (EC 3.6.1.7), encoded by RPE_RS17230.
- H2O + (R)-S-Lactoylglutathione → GSH + H+ + D-Lactate in the cytosol. (R)-S-Lactoylglutathione hydrolase (EC 3.1.2.6), encoded by RPE_RS00825.
- (R)-S-Lactoylglutathione ⇌ GSH + 2-Oxopropanal in the cytosol. (R)-S-Lactoylglutathione methylglyoxal-lyase (isomerizing) (EC 4.4.1.5), encoded by RPE_RS14670 and RPE_RS06425.
- H2O + Acetyl-CoA + Glyoxalate → CoA + H+ + L-Malate in the cytosol. acetyl-CoA:glyoxylate C-acetyltransferase (thioester-hydrolysing, carboxymethyl-forming) (EC 2.3.3.9, 4.1.3.2), encoded by RPE_RS08835.
- NAD + L-Malate → NADH + CO2 + Pyruvate in the cytosol. (S)-malate:NAD+ oxidoreductase (decarboxylating) (EC 1.1.1.38, 1.1.1.39), encoded by RPE_RS16425.

Genes: RPE_RS09020, RPE_RS20835, RPE_RS22015, RPE_RS16425, RPE_RS17230, RPE_RS00825, RPE_RS15565, RPE_RS15570, RPE_RS08835, RPE_RS14670, RPE_RS06425